Organism: Escherichia coli 042
Category: Metabolite Pathway / Metabolic
Propagated by homology from SMP0000992

Summary
The biosynthesis of threonine starts with L-aspartic acid being phosphorylated by an ATP driven Aspartate kinase resulting in an a release of an ADP and an L-aspartyl-4-phosphate. This compound interacts with a hydrogen ion through an NADPH driven aspartate semialdehyde dehydrogenase resulting in the release of a phosphate, an NADP and a L-aspartate-semialdehyde.The latter compound interacts with a hydrogen ion through a NADPH driven aspartate kinase / homoserine dehydrogenase resulting in the release of an NADP and a L-homoserine. L-homoserine is phosphorylated through an ATP driven homoserine kinase resulting in the release of an ADP, a hydrogen ion and a O-phosphohomoserine. The latter compound then interacts with a water molecule threonine synthase resulting in the release of a phosphate and an L-threonine.

References
PMID 3003049, PMID 6312411, PMID 8265357, PMID 6143662, PMID 9278503, PMID 16738553, PMID 6298218, PMID 8346018, PMID 7003595, PMID 390305, PMID 6259626, PMID 1630901, PMID 7610040, PMID 6316258, PMID 3514578, PMID 9205837

Pathway: Secondary Metabolites: Threonine Biosynthesis from Aspartate (SMP0457896)